Organism: Saccharomyces cerevisiae
Category: Metabolite Pathway / Metabolic

Summary:
The biosynthesis of cardiolipin (CL) begins in the endoplasmic reticulum. Glycerone phosphate interacts with an NADPH resulting in the release of NADP and glycerol 3-phosphate. Glycerol 3-phosphate reacts with glycerol-3-phosphate O-acyltransferase resulting in the release of 1-acyl-sn-glycerol 3-phosphate (lysophosphatidic acid or LysoPA). The resulting compound reacts with an acyl-CoA via lysophosphatidate acyltransferase, resulting in the release of a phosphatidic acid (PA or 1,2-diacyl-sn-glycerol 3-phosphate). Phosphatidic acid is transported to the mitochondrial outer membrane. Once in, it gets transported into the mitochondrial inner membrane. The phosphatidic acid reacts with cytidine triphosphate through a phosphatidate cytidyltransferase resulting in the release of a CDP-diacylglycerol (CDP-DG). The resulting compound reacts with a glycerol 3-phosphate through a CDP-diacylglycerol-glycerol-3-phosphate 3-phosphatidyltransferase resulting in the release of cytidine monophosphate and phosphatidylglycerophosphate (PGP). PGP reacts with phosphatidylglycerophosphatase GEP4 resulting in the release of phosphatidylglycerol (PG). PG reacts with a CDP-DG through a cardiolipin synthase resulting in the release of CL and cytidine monophosphate. Cardiolipin remodelling begins with the removal of an acyl chain to form 1-monolysocardiolipin (1-MLCL) via the lipase Cld1p. This is followed by the enzyme Taz1p transferring an acyl chain from a phospholipid (e.g. phosphatidylcholine) to reform cardiolipin.

Proteins:
Glycerol-3-phosphate O-acyltransferase 2 (GPT2, P36148); Glycerol-3-phosphate O-acyltransferase 1 (SCT1, P32784); acyl-CoA:lyso-phospholipid acyltransferase (ALE1, Q08548); Probable 1-acyl-sn-glycerol-3-phosphate acyltransferase (SLC1, P33333); Lipase 4 (TGL4, P36165); Lysophosphatidic acid:oleoyl-CoA acyltransferase 1 (LOA1, Q06508); Lipase 5 (TGL5, Q12043); CDP-diacylglycerol--glycerol-3-phosphate 3-phosphatidyltransferase (PGS1, P25578); Phosphatidate cytidylyltransferase, mitochondrial (TAM41, P53230); Phosphatidylglycerophosphatase GEP4, mitochondrial (GEP4, P38812); Protein UPS1, mitochondrial (UPS1, Q05776); Mitochondrial distribution and morphology protein 34 (MDM34, P53083); Phosphatidate cytidylyltransferase (CDS1, P38221); Mitochondrial distribution and morphology protein 35 (MDM35, O60200); Maintenance of mitochondrial morphology protein 1 (MMM1, P41800); Mitochondrial distribution and morphology protein 10 (MDM10, P18409); Mitochondrial distribution and morphology protein 12 (MDM12, Q92328); Cardiolipin synthase (CMP-forming) (CRD1, Q07560); lipase Cldp1 (CENPK1137D_3078, N1P9W4); transacylase Taz1p (CENPK1137D_1833, N1NWI7)

Metabolites:
(2E)-Hexadecenoyl-CoA; 1-MLCL(0:0/16:0/16:0/16:0); 1-palmitoylglycerol 3-phosphate; 2-MLCL(16:0/16:0/16:0/0:0); CDP-DG(10:0/16:1(11Z)); CDP-DG(16:0/16:0); CL(10:0/16:1(11Z)/18:1(9Z)/22:1(11Z)); Coenzyme A; Cytidine monophosphate; Cytidine triphosphate; Glycerol 3-phosphate; Glycerone phosphate; Hydrogen Ion; NADP; NADPH; PA(10:0/16:1(11Z)); PG(16:0/16:0); PGP(16:0/16:0); Palmityl-CoA; Phosphate; Pyrophosphate; Water

Reactions and transport:
1. Hydrogen Ion + Glycerone phosphate + NADPH => NADP + Glycerol 3-phosphate
2. (2E)-Hexadecenoyl-CoA + Glycerol 3-phosphate => Coenzyme A + 1-palmitoylglycerol 3-phosphate; enzyme: Glycerol-3-phosphate O-acyltransferase (GPT2, SCT1)
3. Palmityl-CoA + 1-palmitoylglycerol 3-phosphate => Coenzyme A + PA(10:0/16:1(11Z)); enzyme: oleoyl-CoA: lysophosphatidate acyltransferase (LOA1, ALE1, TGL4, SLC1, TGL5)
4. Transport: PA(10:0/16:1(11Z)) [Endoplasmic Reticulum] => PA(10:0/16:1(11Z)) [Mitochondrial Outer Membrane]; transporter: ERMES COMPLEX (MMM1, MDM12, MDM10, MDM34)
5. Transport: PA(10:0/16:1(11Z)) [Mitochondrial Outer Membrane] => PA(10:0/16:1(11Z)) [Inner Membrane]; transporter: Ups1/Mdm35p heterodimer (UPS1, MDM35)
6. PA(10:0/16:1(11Z)) + Cytidine triphosphate + Hydrogen Ion => Pyrophosphate + CDP-DG(10:0/16:1(11Z)); enzyme: Phosphatidate cytidylyltransferase (CDS1, TAM41); EC 2.7.7.41
7. CDP-DG(10:0/16:1(11Z)) + Glycerol 3-phosphate => Cytidine monophosphate + PGP(16:0/16:0) + Hydrogen Ion; enzyme: CDP-diacylglycerol--glycerol-3-phosphate 3-phosphatidyltransferase (PGS1); EC 2.7.8.5
8. Water + PGP(16:0/16:0) => PG(16:0/16:0) + Phosphate; enzyme: Phosphatidylglycerophosphatase GEP4, mitochondrial (GEP4); EC 3.1.3.27
9. PG(16:0/16:0) + CDP-DG(16:0/16:0) => Cytidine monophosphate + Hydrogen Ion + CL(10:0/16:1(11Z)/18:1(9Z)/22:1(11Z)); enzyme: Cardiolipin synthase (CMP-forming) (CRD1); EC 2.7.8.41
10. CL(10:0/16:1(11Z)/18:1(9Z)/22:1(11Z)) => CL(10:0/16:1(11Z)/18:1(9Z)/22:1(11Z)) (the change is not specified)
11. CL(10:0/16:1(11Z)/18:1(9Z)/22:1(11Z)) => 1-MLCL(0:0/16:0/16:0/16:0); enzyme: lipase Cldp1 (CENPK1137D_3078)
12. 1-MLCL(0:0/16:0/16:0/16:0) => 2-MLCL(16:0/16:0/16:0/0:0)
13. 2-MLCL(16:0/16:0/16:0/0:0) => 2-MLCL(16:0/16:0/16:0/0:0) (the change is not specified)
14. 2-MLCL(16:0/16:0/16:0/0:0) => CL(10:0/16:1(11Z)/18:1(9Z)/22:1(11Z)); enzyme: transacylase Taz1p (CENPK1137D_1833)

References:
PMID 8196651, PMID 7961476, PMID 15210723, PMID 7476212, PMID 8789261, PMID 9169874, PMID 11544256, PMID 8196765, PMID 24374639, PMID 7608137, PMID 1332308, PMID 8972579, PMID 8203164

Pathway: Cardiolipin Biosynthesis CL(10:0/16:1(11Z)/18:1(9Z)/22:1(11Z)) (SMP0004608, PW005406)